Nitrosococcus oceani ATCC 19707 (ModelSEED/ProjectNotebooks): Histidine metabolism
Organism: Nitrosococcus oceani ATCC 19707
11 reactions and 14 genes.
The model file names no subsystems; reactions are grouped by the subsystem or pathway that their identifiers have in BiGG, VMH, KEGG or MetaCyc, so a group may be only a fragment of its pathway.

1. 1-(5-Phospho-D-ribosyl)-ATP:pyrophosphate phosphoribosyl-transferase, EC 2.4.2.17
   ATP + PRPP -> Phosphoribosyl-ATP + PPi  (cytosol)
   Genes: peg_2927 and peg_2346

2. Phosphoribosyl-ATP pyrophosphohydrolase, EC 3.6.1.31
   Phosphoribosyl-ATP + H2O -> Phosphoribosyl-AMP + PPi  (cytosol)
   Genes: peg_2074 and peg_2073

3. 1-(5-phospho-D-ribosyl)-AMP 1,6-hydrolase, EC 3.5.4.19
   H2O + Phosphoribosyl-AMP <-> phosphoribosylformiminoaicar-phosphate  (cytosol)
   Genes: peg_2074 and peg_2073

4. N-(5'-Phospho-D-ribosylformimino)-5-amino-1-, EC 5.3.1.16
   phosphoribosylformiminoaicar-phosphate <-> phosphoribulosylformimino-AICAR-phosphate  (cytosol)
   Genes: peg_2071

5. Imidazole-glycerol-3-phosphate synthase, EC 2.4.2.-, 4.1.3.-, 4.3.2.10
   L-Glutamine + phosphoribulosylformimino-AICAR-phosphate -> D-erythro-imidazol-glycerol-phosphate + L-Glutamate + H+ + AICAR  (cytosol)
   Genes: peg_2070 and peg_2072

6. 5-Amino-2-oxopentanoate:2-oxoglutarate aminotransferase, EC 2.6.1.9
   2-Oxoglutarate + L-histidinol-phosphate <-> imidazole acetol-phosphate + L-Glutamate  (cytosol)
   Genes: peg_6 and peg_2925

7. D-erythro-1-(Imidazol-4-yl)glycerol 3-phosphate hydro-lyase, EC 4.2.1.19
   D-erythro-imidazol-glycerol-phosphate -> H2O + imidazole acetol-phosphate  (cytosol)
   Genes: peg_2069

8. L-Histidinol-phosphate phosphohydrolase, EC 3.1.3.15
   H2O + L-histidinol-phosphate -> L-Histidinol + H+ + Phosphate  (cytosol)
   Genes: peg_465

9. L-Histidinol:NAD+ oxidoreductase, EC 1.1.1.23
   L-Histidinol + NAD <-> NADH + L-Histidinal + H+  (cytosol)
   Genes: peg_2926

10. L-Histidinal:NAD+ oxidoreductase, EC 1.1.1.23
   L-Histidinal + H2O + NAD <-> NADH + L-Histidine + 2 H+  (cytosol)
   Genes: peg_2926

11. Imidazole acetaldehyde:NAD+ oxidoreductase, EC 1.2.1.3
   H2O + NAD + Imidazole acetaldehyde <-> NADH + 4-Imidazoleacetate + 2 H+  (cytosol)
   Genes: peg_2365 or peg_1698